A KEGG organism pathway
Organism: Staphylococcus aureus 502A (Prokaryotes > Bacteria > Bacilli > Staphylococcus)
The steps and any description are KEGG's general ones. This genome's genes are matched to them by orthology.

[Reactions]
  Anthraniloyl-CoA => 2-Methylquinolin-4-ol. Anthraniloyl-CoA + 2 Malonyl-CoA <=> 2-Methylquinolin-4-ol + 3 CO2 + 3 CoA (R12049, EC 2.3.1.-). Catalysed by acyl carrier protein: CH52_12925.
  O-Phospho-L-serine => N-[(2S)-2-Amino-2-carboxyethyl]-L-glutamate. O-Phospho-L-serine + L-Glutamate <=> N-[(2S)-2-Amino-2-carboxyethyl]-L-glutamate + Orthophosphate (R11705, EC 2.5.1.140). Catalysed by N-(2-amino-2-carboxyethyl)-L-glutamate synthase: CH52_05140.
  N-[(2S)-2-Amino-2-carboxyethyl]-L-glutamate => L-2,3-Diaminopropanoate. N-[(2S)-2-Amino-2-carboxyethyl]-L-glutamate + NAD+ + H2O <=> 2-Oxoglutarate + L-2,3-Diaminopropanoate + NADH + H+ (R11655, EC 1.5.1.51). Catalysed by N-[(2S)-2-amino-2-carboxyethyl]-L-glutamate dehydrogenase: CH52_05135.

This pathway is Biosynthesis of various antibiotics - Staphylococcus aureus 502A.
KEGG pathway saud00998
Class: Metabolism > Biosynthesis of other secondary metabolites
